One subsystem of Brevundimonas-naejangsanensis (paromita98/RECONSTRUCTION-OF-GENOME-SCALE-METABOLIC-MODEL), a genome-scale metabolic model of Brevundimonas naejangsanensis: 3 reactions.

1. ATP:nicotinamide-nucleotide adenylyltransferase, EC 2.7.7.18
   ATP + Nicotinamide ribonucleotide ⇌ PPi + NAD  (cytosol)
   KEGG R00137; MetaNetX MNXR95841

2. ATP:beta-D-ribosylnicotinate 5-phosphotransferase, EC 2.7.1.173
   ATP + Nicotinate D-ribonucleoside → H+ + ADP + Nicotinate ribonucleotide  (cytosol)
   KEGG R03347; MetaNetX MNXR101960

3. ATP:nicotinamide-nucleotide adenylyltransferase, EC 2.7.7.18
   ATP + Nicotinate ribonucleotide ⇌ PPi + Deamido-NAD  (cytosol)
   KEGG R03005; MetaNetX MNXR101978

Subsystem: NAD salvage pathway IV (from nicotinamide riboside)